One subsystem of Oscillatoria-nigro-viridis (paromita98/RECONSTRUCTION-OF-GENOME-SCALE-METABOLIC-MODEL), a genome-scale metabolic model of an organism or community that the file does not name: 4 reactions and 1 gene.

reaction | equation | compartment | EC | gene rule | PMID
Linoleate:oxygen 13-oxidoreductase | O2 + Linoleate -> 13(S)-HPODE | cytosol | 1.13.11.12 | NC_019729_1_5997740_5999464 | -
Linoleate:oxygen 9-oxidoreductase | O2 + Linoleate -> 9(S)-HPOD | cytosol | 1.13.11.58 | NC_019729_1_5997740_5999464 | -
rxn07654 | O2 + Linolenate -> 9(S)-HPOT | cytosol | 1.13.11.12 | NC_019729_1_5997740_5999464 | -
rxn07659 | O2 + Linolenate -> 13(S)-HPOT | cytosol | 1.13.11.12 | NC_019729_1_5997740_5999464 | -

Subsystem: linoleate metabolites biosynthesis